Puniya2021 - Naive CD4+ T cell metabolic model (tkn-tub/bioelectrodynamics): Glyoxylate and dicarboxylate metabolism
Organism: Homo sapiens
10 reactions and 23 genes.

reaction | equation | compartment | EC | gene rule | PMID
GLXO1: Glyoxylate Oxidase | Glyoxylate + H2O + NAD+ → 2 H+ + NADH + Oxalate | cytoplasm | 1.2.3.5 | LDHA or UEVLD or (LDHB and LDHA) or LDHD or LDHAL6B or LDHB or LDHAL6A or LDHC | -
GLYCLTDy: Glycolate Dehydrogenase (NADP) | Glyoxylate + H+ + NADPH → Glycolate + NADP+ | cytoplasm | 1.1.1.79 | GRHPR | -
GLYCLTDym: Glycolate Dehydrogenase (NADP), Mitochondrial | Glyoxylate + H+ + NADPH → Glycolate + NADP+ | mitochondrion | 1.1.1.79 | - | -
HPYRDC: Hydroxypyruvate Decarboxylase | H+ + 3-Hydroxypyruvate → CO2 + Glycolaldehyde | cytoplasm | 4.1.1.40 | - | 3778681
GCALDD: Glycolaldehyde Dehydrogenase | Glycolaldehyde + H2O + NAD+ → Glycolate + 2 H+ + NADH | cytoplasm | 1.2.1.21 | ALDH3A1 or ALDH9A1 or ALDH1A2 or ALDH3A2 or ALDH3B2 or ALDH3B1 or ALDH1A1 or ALDH7A1 or ALDH1A3 | 11434452
HPYRDCm: Hydroxypyruvate Decarboxylase, Mitochondria | H+ + 3-Hydroxypyruvate → CO2 + Glycolaldehyde | mitochondrion | 4.1.1.40 | - | 3778681
GCALDDm: Glycolaldehyde Dehydrogenase, Mitochondrial | Glycolaldehyde + H2O + NAD+ → Glycolate + 2 H+ + NADH | mitochondrion | 1.2.1.3 | ALDH6A1 or ALDH5A1 or ALDH4A1 or ALDH18A1 or ALDH2 or ALDH1B1 | -
HPYRR2x: Hydroxypyruvate Reductase (NADH) | 3 H+ + 2 3-Hydroxypyruvate + NADH → 2 (S)-Glycerate + NAD+ | cytoplasm | 1.1.1.27 | LDHC or LDHD or LDHB or LDHAL6A or (LDHB and LDHA) or LDHAL6B or LDHA | -
HPYRRy: Hydroxypyruvate Reductase (NADPH) | H+ + 3-Hydroxypyruvate + NADPH → D-Glycerate + NADP+ | cytoplasm | 1.1.1.79 | GRHPR | -
GLYCK2: Glycerate Kinase | ATP + D-Glycerate → 2-Phospho-D-Glycerate + ADP + H+ | cytoplasm | 2.7.1.31 | - | 9038835

Genes: ALDH3A1, ALDH9A1, ALDH1A2, ALDH3A2, ALDH3B2, ALDH3B1, ALDH1A1, ALDH7A1, ALDH1A3, ALDH6A1, ALDH5A1, ALDH4A1, ALDH18A1, ALDH2, ALDH1B1, LDHA, UEVLD, LDHB, LDHD, LDHAL6B, LDHAL6A, LDHC, GRHPR